One subsystem of AGORA2 Streptococcus agalactiae LADL 90 503, a genome-scale metabolic model of Streptococcus agalactiae LADL 90 503, version 2.01: 10 reactions and 17 genes.

- Adenylyl-[ThiS protein] + S-sulfanylcysteine-[IscS protein] + NADPH <=> AMP + HS-[IscS protein] + NADP+ + Thiocarboxy-[ThiS protein] in the cytosol. tRNA uracil 4-sulfurtransferase, encoded by 1266066.3.863_21.peg.
- ATP + L-cysteine + 1-deoxy-D-xylulose 5-phosphate + L-tyrosine => 4-Hydroxy-benzyl alcohol + 4-Methyl-5-(2-phosphoethyl)-thiazole + L-alanine + AMP + CO2 + H2O + H+ + Diphosphate in the cytosol. thiazole phosphate synthesis, encoded by unknown gene and (WP_000173350.1 or WP_000863497.1 or GBS90503_RS10280 or WP_000639607.1) and unknown genes.
- 2-Methyl-4-amino-5-hydroxymethylpyrimidine diphosphate + 4-Methyl-5-(2-phosphoethyl)-thiazole + H+ => Diphosphate + Thiamin monophosphate in the cytosol. thiamine-phosphate diphosphorylase (EC 2.5.1.3), encoded by GBS90503_RS07675.
- ATP + Thiamin monophosphate => ADP + Thiamine diphosphate in the cytosol. thiamine-phosphate kinase (EC 2.7.4.16), encoded by GBS90503_RS04465 or WP_000241529.1.
- 2-Methyl-4-amino-5-hydroxymethylpyrimidine diphosphate + 4-Methyl-5-[2-(phosphonooxy)ethyl]-1,3-thiazole-2-carboxylate + 2 H+ <=> CO2 + Diphosphate + Thiamin monophosphate in the cytosol. Thiamine-phosphate diphosphorylase, encoded by 1266066.3.763_5.peg.
- ATP + Thiamin => AMP + H+ + Thiamine diphosphate in the cytosol. Thiamin Pyrophosphokinase (Ec 2.7.6.2), encoded by GBS90503_RS10635.
- H2O + Thiamin => 4-Amino-5-hydroxymethyl-2-methylpyrimidine + 4-Methyl-5-(2-hydroxyethyl)-thiazole + H+ in the cytosol. thiaminase (EC 3.5.99.2), encoded by GBS90503_RS07690 or (GBS90503_RS04370 or QOR44_RS03820 [WP_001263957.1]).
- 4-Amino-5-hydroxymethyl-2-methylpyrimidine + ATP => 4-Amino-2-methyl-5-phosphomethylpyrimidine + ADP + H+ in the cytosol. hydroxymethylpyrimidine kinase (ATP) (EC 2.7.1.49), encoded by GBS90503_RS07685.
- 4-Amino-2-methyl-5-phosphomethylpyrimidine + ATP => 2-Methyl-4-amino-5-hydroxymethylpyrimidine diphosphate + ADP in the cytosol. phosphomethylpyrimidine kinase (EC 2.7.4.7), encoded by 1266066.3.761_18.peg.
- 4-Methyl-5-(2-hydroxyethyl)-thiazole + ATP => 4-Methyl-5-(2-phosphoethyl)-thiazole + ADP + H+ in the cytosol. hydroxyethylthiazole kinase (EC 2.7.1.50), encoded by GBS90503_RS07680 or WP_000280425.1.

Subsystem: Thiamine metabolism